Phenylalanine, tyrosine and tryptophan biosynthesis - Stenotrophomonas sp. ASS1
KEGG pathway stes00400
Organism: Stenotrophomonas sp. ASS1 (Prokaryotes > Bacteria > other Gammaproteobacteria > Stenotrophomonas)
Genes are placed on KEGG's reference pathway by orthology. The organism may not use every step.
Class: Metabolism > Amino acid metabolism

Shikimate pathway, phosphoenolpyruvate + erythrose-4P => chorismate (module M00022, complete in this genome)
Step 1: Phosphoenolpyruvate + D-Erythrose 4-phosphate => 2-Dehydro-3-deoxy-D-arabino-heptonate 7-phosphate. Phosphoenolpyruvate + D-Erythrose 4-phosphate + H2O <=> 2-Dehydro-3-deoxy-D-arabino-heptonate 7-phosphate + Orthophosphate (R01826, EC 2.5.1.54). Catalysed by 3-deoxy-7-phosphoheptulonate synthase: MG068_03915, MG068_18675.
Step 2: 2-Dehydro-3-deoxy-D-arabino-heptonate 7-phosphate => 3-Dehydroquinate. 2-Dehydro-3-deoxy-D-arabino-heptonate 7-phosphate <=> 3-Dehydroquinate + Orthophosphate (R03083, EC 4.2.3.4). Catalysed by 3-dehydroquinate synthase: MG068_15670.
Step 3: 3-Dehydroquinate <=> 3-Dehydroshikimate. 3-Dehydroquinate <=> 3-Dehydroshikimate + H2O (R03084, EC 4.2.1.10). Catalysed by 3-dehydroquinate dehydratase I: MG068_00850; 3-dehydroquinate dehydratase II: aroQ (MG068_18855).
Step 4: 3-Dehydroshikimate <=> Shikimate. Shikimate + NADP+ <=> 3-Dehydroshikimate + NADPH + H+ (R02413, EC 1.1.1.25). Catalysed by shikimate dehydrogenase: MG068_19980.
Step 5: Shikimate => Shikimate 3-phosphate. ATP + Shikimate <=> ADP + Shikimate 3-phosphate (R02412, EC 2.7.1.71). Catalysed by shikimate kinase: MG068_15665.
Step 6: Shikimate 3-phosphate <=> 5-O-(1-Carboxyvinyl)-3-phosphoshikimate. Phosphoenolpyruvate + Shikimate 3-phosphate <=> Orthophosphate + 5-O-(1-Carboxyvinyl)-3-phosphoshikimate (R03460, EC 2.5.1.19). Catalysed by 3-phosphoshikimate 1-carboxyvinyltransferase: aroA (MG068_13140).
Step 7: 5-O-(1-Carboxyvinyl)-3-phosphoshikimate => Chorismate. 5-O-(1-Carboxyvinyl)-3-phosphoshikimate <=> Chorismate + Orthophosphate (R01714, EC 4.2.3.5). Catalysed by chorismate synthase: MG068_14760.

Tryptophan biosynthesis, chorismate => tryptophan (module M00023, complete in this genome)
Step 1: Chorismate => Anthranilate. Chorismate + Ammonia <=> Anthranilate + Pyruvate + H2O (R00985, EC 4.1.3.27). Catalysed by anthranilate synthase component I: MG068_19260; anthranilate synthase component II: MG068_19250. Alternatively: Chorismate + L-Glutamine <=> Anthranilate + Pyruvate + L-Glutamate (R00986, EC 4.1.3.27). Catalysed by anthranilate synthase component I: MG068_19260; anthranilate synthase component II: MG068_19250.
Step 2: Anthranilate <=> N-(5-Phospho-D-ribosyl)anthranilate. N-(5-Phospho-D-ribosyl)anthranilate + Diphosphate <=> Anthranilate + 5-Phospho-alpha-D-ribose 1-diphosphate (R01073, EC 2.4.2.18). Catalysed by anthranilate phosphoribosyltransferase: trpD (MG068_19245).
Step 3: N-(5-Phospho-D-ribosyl)anthranilate <=> 1-(2-Carboxyphenylamino)-1-deoxy-D-ribulose 5-phosphate (R03509, EC 5.3.1.24). Catalysed by phosphoribosylanthranilate isomerase: MG068_14730.
Step 4: 1-(2-Carboxyphenylamino)-1-deoxy-D-ribulose 5-phosphate <=> Indoleglycerol phosphate. 1-(2-Carboxyphenylamino)-1-deoxy-D-ribulose 5-phosphate <=> Indoleglycerol phosphate + CO2 + H2O (R03508, EC 4.1.1.48). Catalysed by indole-3-glycerol phosphate synthase: MG068_19240.
Step 5: Indoleglycerol phosphate <=> L-Tryptophan. L-Serine + Indoleglycerol phosphate <=> L-Tryptophan + D-Glyceraldehyde 3-phosphate + H2O (R02722, EC 4.2.1.20). Catalysed by tryptophan synthase alpha chain: MG068_14700; tryptophan synthase beta chain: trpB (MG068_14710).

Phenylalanine biosynthesis, chorismate => phenylpyruvate => phenylalanine (module M00024, complete in this genome)
Step 1: Chorismate <=> Prephenate (R01715, EC 5.4.99.5). Catalysed by chorismate mutase / prephenate dehydratase: MG068_13145.
Step 2: Prephenate => Phenylpyruvate. Prephenate <=> Phenylpyruvate + H2O + CO2 (R01373, EC 4.2.1.51). Catalysed by chorismate mutase / prephenate dehydratase: MG068_13145.
Step 3: Phenylpyruvate <=> L-Phenylalanine. L-Phenylalanine + 2-Oxoglutarate <=> Phenylpyruvate + L-Glutamate (R00694, EC 2.6.1.57, 2.6.1.9). Catalysed by histidinol-phosphate aminotransferase: MG068_09405, MG068_13370; aromatic-amino-acid transaminase: MG068_00090.

Tyrosine biosynthesis, chorismate => HPP => tyrosine (module M00025, complete in this genome)
Step 1: Chorismate <=> Prephenate. Reaction R01715 (MG068_13145), as in step 1 of module M00024.
Step 2: Prephenate <=> 3-(4-Hydroxyphenyl)pyruvate. Prephenate + NAD+ <=> 3-(4-Hydroxyphenyl)pyruvate + CO2 + NADH + H+ (R01728, EC 1.3.1.12). Catalysed by prephenate dehydrogenase: MG068_08585.
Step 3: 3-(4-Hydroxyphenyl)pyruvate <=> L-Tyrosine. L-Tyrosine + 2-Oxoglutarate <=> 3-(4-Hydroxyphenyl)pyruvate + L-Glutamate (R00734, EC 2.6.1.57, 2.6.1.9). Catalysed by histidinol-phosphate aminotransferase: MG068_09405, MG068_13370; aromatic-amino-acid transaminase: MG068_00090.

Further reactions
  Prephenate => L-Arogenate. Oxaloacetate + L-Arogenate <=> L-Aspartate + Prephenate (R01731, EC 2.6.1.57). Catalysed by aromatic-amino-acid transaminase: MG068_00090.
  L-Arogenate => L-Phenylalanine. L-Arogenate <=> L-Phenylalanine + H2O + CO2 (R00691, EC 4.2.1.51). Catalysed by chorismate mutase / prephenate dehydratase: MG068_13145.
  Indoleglycerol phosphate <=> Indole. Indoleglycerol phosphate <=> Indole + D-Glyceraldehyde 3-phosphate (R02340, EC 4.2.1.20). Catalysed by tryptophan synthase alpha chain: MG068_14700; tryptophan synthase beta chain: trpB.
  Indole => L-Tryptophan. L-Serine + Indole <=> L-Tryptophan + H2O (R00674, EC 4.2.1.20). Catalysed by tryptophan synthase alpha chain: MG068_14700; tryptophan synthase beta chain: trpB.
  L-Phenylalanine => L-Tyrosine. Tetrahydrobiopterin + L-Phenylalanine + Oxygen <=> Dihydrobiopterin + L-Tyrosine + H2O (R01795, EC 1.14.16.1). Catalysed by phenylalanine-4-hydroxylase: MG068_00145.

Modules complete in this genome
  Shikimate pathway, phosphoenolpyruvate + erythrose-4P => chorismate (M00022)
  Tryptophan biosynthesis, chorismate => tryptophan (M00023)
  Phenylalanine biosynthesis, chorismate => phenylpyruvate => phenylalanine (M00024)
  Tyrosine biosynthesis, chorismate => HPP => tyrosine (M00025)
